Amino acids and related molecules in an organism or community that the file does not name
Subsystem of SRR9220647.asm1 (Gibbons-Lab/2021_microbiome_course_data), a genome-scale metabolic model of an organism or community that the file does not name. It holds 17 reactions and 9 genes.
The model file names no subsystems; reactions are grouped by the subsystem or pathway that their identifiers have in BiGG, VMH, KEGG or MetaCyc, so a group may be only a fragment of its pathway.

1. Tetrahydrodipicolinate acetyltransferase (APATi), EC 2.3.1.-, 2.3.1.89
   Acetyl-CoA + H2O + 2,3,4,5-Tetrahydrodipicolinate <-> N Acetyl L 2 amino 6 oxopimelate + CoA  (cytosol)
   Genes: k141_155_11

2. Acetyl L L diaminopimelate aminotransferase (APTA1i)
   N Acetyl L 2 amino 6 oxopimelate + L-Glutamate -> N6 Acetyl LL 2 6 diaminopimelate + 2-Oxoglutarate  (cytosol)
   Genes: k141_155_15

3. N6 acetyl LL 2 6 diaminoheptanedioate amidohydrolase (ADPDA)
   N6 Acetyl LL 2 6 diaminopimelate + H2O <-> LL-2,6-Diaminoheptanedioate + Acetate  (cytosol)
   Genes: k141_35_3

4. Histidinol phosphate transaminase (HSTPTr), EC 2.6.1.9
   L-Glutamate + 3-(Imidazol-4-yl)-2-oxopropyl phosphate <-> 2-Oxoglutarate + L-Histidinol phosphate  (cytosol)

5. Formimidoylglutamase (FGLU_1), EC 3.5.3.8
   N-Formimidoyl-L-glutamate + H2O -> Formamide + L-Glutamate  (cytosol)

6. 3 hydroxyisobutyryl CoA hydrolase (HIBHr), EC 3.1.2.4
   H2O + S 3 Hydroxyisobutyryl CoA C25H38N7O18P3S -> 3-Hydroxy-2-methylpropanoate + CoA + 2 H+  (cytosol)

7. 3 hydroxyisobutyrate dehydrogenase (HIBD)
   3-Hydroxy-2-methylpropanoate + NAD+ -> 2-Methyl-3-oxopropanoate + H+ + NADH  (cytosol)
   Genes: k141_170_50

8. Ornithine carbamoyltransferase (OCBT_1), EC 2.1.3.3
   Carbamoyl phosphate + L Ornithine <-> L-Citrulline + H+ + Phosphate  (cytosol)
   Genes: k141_83_36

9. Sulfinoalanine decarboxylase (SALADC2), EC 4.1.1.15, 4.1.1.29
   L-Cysteate + H+ -> CO2 + Taurine  (cytosol)

10. O succinylhomoserine lyase  methanethiol (SHSL3), EC 4.2.99.9
   Methanethiol + O-Succinyl-L-homoserine -> H+ + L-Methionine + Succinate  (cytosol)
   Genes: k141_155_3

11. L methionine R oxide  H2O2 (METSR_R2)
   Hydrogen peroxide + L-Methionine -> H2O + L methionine R oxide  (cytosol)
   Genes: k141_130_11

12. L methionine R oxide reductase  trdrd (METSR_R1)
   L methionine R oxide + Reduced thioredoxin -> H2O + L-Methionine + Oxidized thioredoxin  (cytosol)
   Genes: k141_130_11

13. L methionine S oxide reductase  H2O2 (METSR_S2)
   Hydrogen peroxide + L-Methionine -> H2O + L Methionine S oxide  (cytosol)
   Genes: k141_32_9

14. L methionine S oxide reductase  trdrd (METSR_S1), EC 1.8.4.13, 1.8.4.14
   L Methionine S oxide + Reduced thioredoxin -> H2O + L-Methionine + Oxidized thioredoxin  (cytosol)
   Genes: k141_32_9

15. Tryptophanase  L cysteine (TRPAS1), EC 4.4.1.1, 4.4.1.28, 4.4.1.8
   L-Cysteine + H2O -> Hydrogen sulfide + Ammonium + Pyruvate  (cytosol)
   Genes: k141_155_3

16. 2 keto 4 methylthiobutyrate transamination (UNK5)
   2-keto-4-methylthiobutyrate + L-Aspartate -> L-Methionine + Oxaloacetate  (cytosol)
   Genes: k141_176_45

17. Imidazoleglycerol phosphate dehydratase (IGPDH_1), EC 4.2.1.19
   D-erythro-1-(Imidazol-4-yl)glycerol 3-phosphate -> H2O + 3-(Imidazol-4-yl)-2-oxopropyl phosphate  (cytosol)